Pathway: Glycolysis / Gluconeogenesis - Brucella suis bv. 2 Bs364CITA
KEGG pathway bsuc00010
Organism: Brucella suis bv. 2 Bs364CITA (Prokaryotes > Bacteria > Alphaproteobacteria > Brucella)
Derived from the reference map by orthology, which does not show that the pathway is active here.
Class: Metabolism > Carbohydrate metabolism

Glycolysis is the process of converting glucose into pyruvate and generating small amounts of ATP (energy) and NADH (reducing power). It is a central pathway that produces important precursor metabolites: six-carbon compounds of glucose-6P and fructose-6P and three-carbon compounds of glycerone-P, glyceraldehyde-3P, glycerate-3P, phosphoenolpyruvate, and pyruvate. Acetyl-CoA, another important precursor metabolite, is produced by oxidative decarboxylation of pyruvate. When the enzyme genes of this pathway are examined in completely sequenced genomes, the reaction steps of three-carbon compounds from glycerone-P to pyruvate form a conserved core module, which is found in almost all organisms and which sometimes contains operon structures in bacterial genomes. Gluconeogenesis is a synthesis pathway of glucose from noncarbohydrate precursors. It is essentially a reversal of glycolysis with minor variations of alternative paths.

Gluconeogenesis, oxaloacetate => fructose-6P (module M00003, complete in this genome)
(1) Oxaloacetate => Phosphoenolpyruvate. ATP + Oxaloacetate <=> ADP + Phosphoenolpyruvate + CO2 (R00341, EC 4.1.1.49). Catalysed by phosphoenolpyruvate carboxykinase (ATP): pckA (BSSP2_I1893).
(2) Phosphoenolpyruvate <=> 2-Phospho-D-glycerate. 2-Phospho-D-glycerate <=> Phosphoenolpyruvate + H2O (R00658, EC 4.2.1.11). Catalysed by enolase 1/2/3: eno (BSSP2_I1152).
(3) 2-Phospho-D-glycerate <=> 3-Phospho-D-glycerate (R01518, EC 5.4.2.11). Catalysed by 2,3-bisphosphoglycerate-dependent phosphoglycerate mutase: BSSP2_II1014.
(4) 3-Phospho-D-glycerate <=> 3-Phospho-D-glyceroyl phosphate. ATP + 3-Phospho-D-glycerate <=> ADP + 3-Phospho-D-glyceroyl phosphate (R01512, EC 2.7.2.3). Catalysed by phosphoglycerate kinase: BSSP2_II1175.
(5) 3-Phospho-D-glyceroyl phosphate <=> D-Glyceraldehyde 3-phosphate. D-Glyceraldehyde 3-phosphate + Orthophosphate + NAD+ <=> 3-Phospho-D-glyceroyl phosphate + NADH + H+ (R01061, EC 1.2.1.12). Catalysed by glyceraldehyde 3-phosphate dehydrogenase (phosphorylating): gap (BSSP2_II1174).
(6) D-Glyceraldehyde 3-phosphate <=> Glycerone phosphate (R01015, EC 5.3.1.1). Catalysed by triosephosphate isomerase (TIM): tpiA (BSSP2_I1157).
(7) Glycerone phosphate + D-Glyceraldehyde 3-phosphate <=> D-Fructose 1,6-bisphosphate. D-Fructose 1,6-bisphosphate <=> Glycerone phosphate + D-Glyceraldehyde 3-phosphate (R01068, EC 4.1.2.13). Catalysed by fructose-bisphosphate aldolase, class II: fba (BSSP2_II0825).
(8) D-Fructose 1,6-bisphosphate => D-Fructose 6-phosphate. D-Fructose 1,6-bisphosphate + H2O <=> D-Fructose 6-phosphate + Orthophosphate (R00762, EC 3.1.3.11). Catalysed by fructose-1,6-bisphosphatase I: BSSP2_II0826; fructose-1,6-bisphosphatase II / sedoheptulose-1,7-bisphosphatase: glpX (BSSP2_I1296).

Pyruvate oxidation, pyruvate => acetyl-CoA (module M00307, complete in this genome)
(1) Pyruvate + Thiamin diphosphate => 2-(alpha-Hydroxyethyl)thiamine diphosphate. Pyruvate + Thiamin diphosphate <=> 2-(alpha-Hydroxyethyl)thiamine diphosphate + CO2 (R00014, EC 1.2.4.1). Catalysed by pyruvate dehydrogenase E1 component subunit alpha: BSSP2_I1149; pyruvate dehydrogenase E1 component subunit beta: BSSP2_I1148.
(2) 2-(alpha-Hydroxyethyl)thiamine diphosphate + Enzyme N6-(lipoyl)lysine <=> [Dihydrolipoyllysine-residue acetyltransferase] S-acetyldihydrolipoyllysine + Thiamin diphosphate (R03270, EC 1.2.4.1). Catalysed by pyruvate dehydrogenase E1 component subunit alpha: BSSP2_I1149; pyruvate dehydrogenase E1 component subunit beta: BSSP2_I1148.
(3) [Dihydrolipoyllysine-residue acetyltransferase] S-acetyldihydrolipoyllysine <=> Acetyl-CoA + Enzyme N6-(dihydrolipoyl)lysine. Acetyl-CoA + Enzyme N6-(dihydrolipoyl)lysine <=> CoA + [Dihydrolipoyllysine-residue acetyltransferase] S-acetyldihydrolipoyllysine (R02569, EC 2.3.1.12). Catalysed by pyruvate dehydrogenase E2 component (dihydrolipoyllysine-residue acetyltransferase): aceF (BSSP2_I1147), BSSP2_II0002.
Alternative to steps 1-3: Pyruvate => Acetyl-CoA. Pyruvate + CoA + NAD+ <=> Acetyl-CoA + CO2 + NADH + H+ (R00209, EC 1.2.1.104). Catalysed by pyruvate dehydrogenase E1 component subunit alpha: BSSP2_I1149; pyruvate dehydrogenase E1 component subunit beta: BSSP2_I1148; dihydrolipoyl dehydrogenase: lpdA-1 (BSSP2_I1146), lpdA (BSSP2_I1725), BSSP2_II0487; pyruvate dehydrogenase E2 component (dihydrolipoyllysine-residue acetyltransferase): aceF, BSSP2_II0002.
(4) Enzyme N6-(dihydrolipoyl)lysine <=> Enzyme N6-(lipoyl)lysine. Enzyme N6-(dihydrolipoyl)lysine + NAD+ <=> Enzyme N6-(lipoyl)lysine + NADH + H+ (R07618, EC 1.8.1.4). Catalysed by dihydrolipoyl dehydrogenase: lpdA-1, lpdA, BSSP2_II0487.

Glycolysis (Embden-Meyerhof pathway), glucose => pyruvate (module M00001, partly present)
(1) alpha-D-Glucose => alpha-D-Glucose 6-phosphate. ATP + alpha-D-Glucose <=> ADP + alpha-D-Glucose 6-phosphate (R01786, EC 2.7.1.2). Catalysed by glucokinase: glk (BSSP2_II1011).
(2) alpha-D-Glucose 6-phosphate <=> D-Fructose 6-phosphate (R13199, EC 5.3.1.9). Catalysed by glucose-6-phosphate isomerase: BSSP2_I0303.
(3) D-Fructose 6-phosphate => D-Fructose 1,6-bisphosphate. Reaction R00756 or R05805. No gene is listed for this step.
(4) D-Fructose 1,6-bisphosphate <=> Glycerone phosphate + D-Glyceraldehyde 3-phosphate. Reaction R01068 (fba), as in step 7 of module M00003.
(5) Glycerone phosphate <=> D-Glyceraldehyde 3-phosphate. Reaction R01015 (tpiA), as in step 6 of module M00003.
(6) D-Glyceraldehyde 3-phosphate <=> 3-Phospho-D-glyceroyl phosphate. Reaction R01061 (gap), as in step 5 of module M00003.
(7) 3-Phospho-D-glyceroyl phosphate <=> 3-Phospho-D-glycerate. Reaction R01512 (BSSP2_II1175), as in step 4 of module M00003.
(8) 3-Phospho-D-glycerate <=> 2-Phospho-D-glycerate. Reaction R01518 (BSSP2_II1014), as in step 3 of module M00003.
(9) 2-Phospho-D-glycerate <=> Phosphoenolpyruvate. Reaction R00658 (eno), as in step 2 of module M00003.
(10) Phosphoenolpyruvate => Pyruvate. ATP + Pyruvate <=> ADP + Phosphoenolpyruvate (R00200, EC 2.7.1.40). Catalysed by pyruvate kinase: pyk (BSSP2_II1195).

Further reactions
alpha-D-Glucose <=> beta-D-Glucose (R01602, EC 5.1.3.3). Catalysed by aldose 1-epimerase: BSSP2_I0866.
beta-D-Glucose => beta-D-Glucose 6-phosphate. ATP + beta-D-Glucose <=> ADP + beta-D-Glucose 6-phosphate (R01600, EC 2.7.1.2). Catalysed by glucokinase: glk.
alpha-D-Glucose 6-phosphate <=> beta-D-Glucose 6-phosphate (R02739, EC 5.3.1.9). Catalysed by glucose-6-phosphate isomerase: BSSP2_I0303.
alpha-D-Glucose 6-phosphate <=> beta-D-Fructose 6-phosphate (R02740, EC 5.3.1.9). Catalysed by glucose-6-phosphate isomerase: BSSP2_I0303.
Pyruvate <=> Phosphoenolpyruvate. ATP + Pyruvate + Orthophosphate <=> AMP + Phosphoenolpyruvate + Diphosphate (R00206, EC 2.7.9.1). Catalysed by pyruvate, orthophosphate dikinase: ppdK (BSSP2_I0512).
Acetate => Acetyl-CoA. ATP + Acetate + CoA <=> AMP + Diphosphate + Acetyl-CoA (R00235, EC 6.2.1.1). Catalysed by acetyl-CoA synthetase: BSSP2_II0413, acsA (BSSP2_II1251).
Acetaldehyde <=> Acetate. Acetaldehyde + NAD+ + H2O <=> Acetate + NADH + H+ (R00710, EC 1.2.1.3). Catalysed by aldehyde dehydrogenase (NAD+): BSSP2_II0623, BSSP2_II0978.
Acetaldehyde <=> Acetate. Acetaldehyde + NADP+ + H2O <=> Acetate + NADPH + H+ (R00711, EC 1.2.1.-). Catalysed by aldehyde dehydrogenase: thcA (BSSP2_I0199).
Ethanol <=> Acetaldehyde. Ethanol + NAD+ <=> Acetaldehyde + NADH + H+ (R00754, EC 1.1.1.1). Catalysed by alcohol dehydrogenase: BSSP2_II0686; S-(hydroxymethyl)glutathione dehydrogenase / alcohol dehydrogenase: BSSP2_I0128; alcohol dehydrogenase, propanol-preferring: BSSP2_I0200, BSSP2_I1079.
D-Glucose 1-phosphate <=> alpha-D-Glucose 6-phosphate (R00959, EC 5.4.2.2). Catalysed by phosphoglucomutase: pgm (BSSP2_I0053).

Compounds on the reference map, across all species
Pyruvate; Acetyl-CoA; D-Glucose; Acetate; Oxaloacetate; Thiamin diphosphate; Phosphoenolpyruvate; Acetaldehyde; D-Fructose 6-phosphate; D-Glucose 1-phosphate; Glycerone phosphate; D-Glyceraldehyde 3-phosphate; (S)-Lactate; 3-Phospho-D-glycerate; beta-D-Glucose; 3-Phospho-D-glyceroyl phosphate; alpha-D-Glucose; D-Fructose 1,6-bisphosphate; Ethanol; 2-Phospho-D-glycerate; alpha-D-Glucose 6-phosphate; 2,3-Bisphospho-D-glycerate; beta-D-Glucose 6-phosphate; Salicin; 2-(alpha-Hydroxyethyl)thiamine diphosphate; Arbutin; Arbutin 6-phosphate; Salicin 6-phosphate; Enzyme N6-(lipoyl)lysine; Enzyme N6-(dihydrolipoyl)lysine; [Dihydrolipoyllysine-residue acetyltransferase] S-acetyldihydrolipoyllysine

Modules complete in this genome
Glycolysis, core module involving three-carbon compounds (M00002)
Gluconeogenesis, oxaloacetate => fructose-6P (M00003)
Pyruvate oxidation, pyruvate => acetyl-CoA (M00307)

Related pathways
Citrate cycle (TCA cycle); Pentose phosphate pathway; Starch and sucrose metabolism; Pyruvate metabolism; Propanoate metabolism; Carbon fixation by Calvin cycle
